One subsystem of 887325.3 (emmamglass/ProbioticsAndWomensHealth), a genome-scale metabolic model of Lachnoanaerobaculum saburreum DSM 3986: 22 reactions and 28 genes.
The model file names no subsystems; reactions are grouped by the subsystem or pathway that their identifiers have in BiGG, VMH, KEGG or MetaCyc, so a group may be only a fragment of its pathway.
Identifiers like mdv:C5Q96_00430 are KEGG genes, often of other species, which seem to stand in for this genome's matching genes.

1. L-arogenate:2-oxoglutarate aminotransferase, EC 2.6.1.57, 2.6.1.78
   Pretyrosine + Oxaloacetate ⇌ L-Aspartate + Prephenate  (cytosol)
   Genes: mdv:C5Q96_00430

2. Prephenate Dehydrogenase, EC 1.3.1.12
   Prephenate + NAD → NADH + CO2 + p-hydroxyphenylpyruvate  (cytosol)
   Genes: lua:D4A81_04595

3. Prephenate Dehydratase, EC 4.2.1.51, 4.2.1.91
   H+ + Prephenate → H2O + CO2 + Phenylpyruvate  (cytosol)
   Genes: vcc:FAZ90_06410 or lua:D4A81_05740 or cmai:BFX80_12140 or bfd:NCTC4823_02427

4. L-Arogenate hydro-lyase (decarboxylating), EC 4.2.1.51, 4.2.1.91
   H+ + Pretyrosine → H2O + CO2 + L-Phenylalanine  (cytosol)
   Genes: vcc:FAZ90_06410 or lua:D4A81_05740 or cmai:BFX80_12140 or bfd:NCTC4823_02427

5. Dahpsyn-Rxn.N, EC 2.5.1.54, 4.1.2.15
   D-Erythrose4-phosphate + H2O + Phosphoenolpyruvate → DAHP + Phosphate  (cytosol)
   Genes: lua:D4A81_12380 or lua:D4A81_11970

6. 3-Dehydroquinate-Synthase-Rxn.D, EC 4.2.3.4
   DAHP → Phosphate + 5-Dehydroquinate  (cytosol)
   Genes: lua:D4A81_05385

7. 3-DEHYDROQUINATE-DEHYDRATASE-RXN, EC 4.2.1.10
   5-Dehydroquinate ⇌ H2O + 3-Dehydroshikimate  (cytosol)
   Genes: lua:D4A81_04655

8. Shikimate 5-Dehydrogenase, EC 1.1.1.25, 1.1.1.282
   Shikimate + NADP ⇌ 3-Dehydroshikimate + NADPH + H+  (cytosol)
   Genes: lua:D4A81_04650 or bprs:CK3_17120

9. shikimate:NAD+ 3-oxidoreductase, EC 1.1.1.-, 1.1.1.282
   NAD + Shikimate ⇌ NADH + H+ + 3-Dehydroshikimate  (cytosol)
   Genes: bprs:CK3_17120

10. L-quinate:NADP+ 3-oxidoreductase, EC 1.1.1.282
   Quinate + NADP ⇌ NADPH + H+ + 5-Dehydroquinate  (cytosol)
   Genes: bprs:CK3_17120

11. L-Quinate:Nad+ 3-Oxidoreductase, EC 1.1.1.24, 1.1.1.282
   Quinate + NAD ⇌ 5-Dehydroquinate + NADH + H+  (cytosol)
   Genes: bprs:CK3_17120

12. ATP:shikimate 3-phosphotransferase, EC 2.7.1.71
   ATP + Shikimate ⇌ 3-phosphoshikimate + ADP + H+  (cytosol)
   Genes: lua:D4A81_10175 or lua:D4A81_03085

13. 3-Phosphoshikimate 1-Carboxyvinyltransferase, EC 2.5.1.19
   Phosphoenolpyruvate + 3-phosphoshikimate → Phosphate + 5-O--1-Carboxyvinyl-3-phosphoshikimate  (cytosol)
   Genes: lua:D4A81_04590

14. Chorismate Synthase, EC 4.2.3.5
   5-O--1-Carboxyvinyl-3-phosphoshikimate → Phosphate + Chorismate  (cytosol)
   Genes: lua:D4A81_02890

15. ANS, EC 4.1.3.27
   L-Glutamine + Chorismate → Anthranilate + Pyruvate + L-Glutamate + H+  (cytosol)
   Genes: bxe:Bxe_A0954 or lua:D4A81_12385 or lua:D4A81_12390

16. ANPRT, EC 2.4.2.18
   Anthranilate + PRPP → N-5-phosphoribosyl-anthranilate + PPi + H+  (cytosol)
   Genes: daa:AKL17_1428 or lua:D4A81_12395

17. Pra Isomerase, EC 5.3.1.24
   N-5-phosphoribosyl-anthranilate ⇌ 1-(2-carboxyphenylamino)-1-deoxyribulose 5-phosphate  (cytosol)
   Genes: lua:D4A81_12405

18. 1-(2-Carboxyphenylamino)-1-deoxy-D-ribulose-5-phosphate, EC 4.1.1.48
   H+ + 1-(2-carboxyphenylamino)-1-deoxyribulose 5-phosphate → H2O + CO2 + Indoleglycerol phosphate  (cytosol)
   Genes: lua:D4A81_12400

19. (1S,2R)-1-C-(Indol-3-Yl)Glycerol 3-Phosphate D-Glyceraldehyde-3-Phosphate-Lyase, EC 4.1.2.8, 4.2.1.20
   Indoleglycerol phosphate ⇌ Glyceraldehyde3-phosphate + indol  (cytosol)
   Genes: lua:D4A81_12410 or lua:D4A81_12415 or lua:D4A81_11495

20. L-Serine hydro-lyase (adding indoleglycerol-phosphate), EC 4.2.1.122, 4.2.1.20
   L-Serine + indol → L-Tryptophan + H2O  (cytosol)
   Genes: lua:D4A81_12410 or lua:D4A81_12415 or lua:D4A81_11495

21. Chorismate Pyruvate-Lyase (Amino-Accepting; Anthranilate-Forming), EC 4.1.3.27
   NH3 + Chorismate → H2O + Pyruvate + H+ + Anthranilate  (cytosol)
   Genes: bxe:Bxe_A0954 or lua:D4A81_12385 or lua:D4A81_12390

22. Chorismate Mutase, EC 5.4.99.5
   Chorismate → Prephenate  (cytosol)
   Genes: lua:D4A81_10995 or lua:D4A81_05740 or lua:D4A81_04020

Subsystem: Phenylalanine, tyrosine and tryptophan biosynthesis